iCN718 strain model 470.1345: FUM transport
Organism: Acinetobacter baumannii strain 470.1345
3 reactions and 3 genes.

reaction | equation | compartment | EC | gene rule | PMID
Fumarate reversible transport via symport | Fumarate [extracellular space] + H+ [extracellular space] → Fumarate [cytosol] + H+ [cytosol] | several | - | ABAYE2858 | -
Fumarate transport via proton symport (2 H) | Fumarate [extracellular space] + 2 H+ [extracellular space] → Fumarate [cytosol] + 2 H+ [cytosol] | several | - | ABAYE1360 or ABAYE1202 | -
Succinate:fumarate antiporter | Fumarate [extracellular space] + Succinate [cytosol] → Fumarate [cytosol] + Succinate [extracellular space] | several | - | - | -